Ascorbate and aldarate metabolism in Pseudomonas oleovorans MOIL14HWK12
Subsystem of AGORA 1.03 Pseudomonas oleovorans MOIL14HWK12, a genome-scale metabolic model of Pseudomonas oleovorans MOIL14HWK12. It holds 7 reactions and 8 genes.

1. L-Arabinose:NAD+ 1-oxidoreductase (ANOX)
   L-arabinose + NAD+ <-> L-Arabinono-1,4-lactone + H+ + NADH  (cytosol)
   Genes: g.206609.CDS.2173 or g.206609.CDS.2173

2. L-Arabinono-1,4-lactone lactonohydrolase (AB14LACH)
   L-Arabinono-1,4-lactone + H2O <-> L-Arabinonate + H+  (cytosol)
   Genes: g.206609.CDS.531

3. L-Arabinonate hydro-lyase (ARABTH)
   L-Arabinonate <-> 2-Dehydro-3-deoxy-L-pentonate + H2O  (cytosol)
   Genes: g.206609.CDS.543

4. galactarate dehydratase (GALCTD), EC 4.2.1.42
   D-Galactarate -> 5-Dehydro-4-deoxy-D-glucarate + H2O  (cytosol)
   Genes: g.206609.CDS.2233 or g.206609.CDS.437

5. 5-Dehydro-4-deoxy-D-glucarate hydro-lyase (decarboxylating) (D4DGCD)
   5-Dehydro-4-deoxy-D-glucarate + H+ <-> 2,5-Dioxopentanoate + CO2 + H2O  (cytosol)
   Genes: g.206609.CDS.2692

6. glucarate dehydratase (GLCRD), EC 4.2.1.40
   D-glucarate(2-) -> 5-Dehydro-4-deoxy-D-glucarate + H2O  (cytosol)
   Genes: g.206609.CDS.1542 or g.206609.CDS.4242

7. D-glucarate hydro-lyase (GLCRHL)
   D-glucarate(2-) -> 2-Dehydro-3-deoxy-D-glucarate + H2O  (cytosol)
   Genes: g.206609.CDS.1542 or g.206609.CDS.4242

Genes: g.206609.CDS.531, g.206609.CDS.2173, g.206609.CDS.543, g.206609.CDS.2692, g.206609.CDS.2233, g.206609.CDS.437, g.206609.CDS.1542, g.206609.CDS.4242